Aminobenzoate degradation in Bacillus cereus IS075
Subsystem of AGORA2 Bacillus cereus IS075, a genome-scale metabolic model of Bacillus cereus IS075, version 2.01. It holds 6 reactions and 15 genes.

- 4-hydroxybenzoate + H+ <-> CO2 + Phenol in the cytosol. 4 hydroxybenzoate carboxy lyase phenol forming, encoded by IAU_RS14100.
- Aryl dialkyl phosphate + H2O <-> Dialkyl phosphate + H+ + Phenol in the cytosol. Aryl dialkyl phosphate hydrolase, encoded by IAU_RS09495 or WP_000687359.1.
- 4-nitrophenyl phosphate(2-) + H2O -> H+ + phosphate + 4-Hydroxynitrobenzene, p-Nitrophenol in the cytosol. 4-Nitrophenyl phosphate phosphohydrolase (EC 3.1.3.1, 3.1.3.2, 3.1.3.41), encoded by WP_000418912.1 or WP_000454757.1 or IAU_RS01935 or WP_000434856.1 or WP_000497803.1 or WP_000418900.1 or WP_000714927.1 or WP_000437068.1 or IAU_RS14135.
- Benzamide + H2O -> benzoate + Ammonium in the cytosol. Acylamide aminohydrolase (EC 3.5.1.4), encoded by IAU_RS12565.
- Digallate + H2O <-> 2 Gallate + H+ in the cytosol. Digallate acylhydrolase, encoded by WP_000594873.1.
- H2O + (R)-Mandelamide <-> Ammonium + (R)-Mandelate in the cytosol. mandelamide hydrolase, encoded by WP_000858051.1.